One subsystem of AGORA2 Escherichia coli EC4437, a genome-scale metabolic model of Escherichia coli EC4437, version 2.01: 19 reactions and 13 genes.

1. 8-amino-7-oxononanoate synthase, EC 2.3.1.47
   L-alanine + H+ + Pimeloyl-CoA <=> 8-Amino-7-oxononanoate + CO2 + CoA  (cytosol)

2. adenosylmethionine-8-amino-7-oxononanoate transaminase, EC 2.6.1.62
   8-Amino-7-oxononanoate + S-Adenosyl-L-methionine <=> S-Adenosyl-4-methylthio-2-oxobutanoate + 7,8-Diaminononanoate  (cytosol)
   Genes: 1005533.3.1074.peg

3. dethiobiotin synthase, EC 6.3.3.3
   ATP + CO2 + 7,8-Diaminononanoate => ADP + Dethiobiotin + 3 H+ + phosphate  (cytosol)
   Genes: 1005533.3.1078.peg or 1005533.3.2254.peg

4. Biotin synthase, EC 2.8.1.6
   S-Adenosyl-L-methionine + Dethiobiotin + Sulfur => Biotin + 5-Deoxyadenosine + H+ + L-methionine  (cytosol)
   Genes: 1005533.3.1075.peg

5. Biotin-amide amidohydrolase
   Biotin amide + H2O <=> Biotin + Ammonium  (cytosol)
   Genes: WP_001301638.1 or ECEC4437_RS01780

6. Biotin sulfoxide reductase, EC 1.-.-.-
   d-biotin d-sulfoxide + H+ + NADH => Biotin + H2O + NAD+  (cytosol)
   Genes: WP_000185340.1 or ECEC4437_RS03975

7. Biotin sulfoxide reductase, EC 1.-.-.-
   d-biotin d-sulfoxide + H+ + NADPH => Biotin + H2O + NADP+  (cytosol)
   Genes: WP_000185340.1 or ECEC4437_RS03975

8. biotin-carboxyl-carrier-protein:carbon-dioxide ligase (ADP-forming)
   Holocarboxylase (biotin covalent bound to Lys residue of apoC) + ATP + Bicarbonate => ADP + Carboxybiotin-carboxyl-carrier protein + H+ + phosphate  (cytosol)
   Genes: (ECEC4437_RS05510 and unknown gene and ECEC4437_RS01710 and ECEC4437_RS05505) or WP_000815575.1

9. Biotinidase (Biotin), EC 3.5.1.12
   Biocytin + H2O => Biotin + L-lysine  (cytosol)
   Genes: WP_001301638.1 or ECEC4437_RS01780

10. Malonyl-CoA methyltransferase BioC, EC 2.1.1.197
   S-Adenosyl-L-methionine + Malonyl-CoA => S-Adenosyl-L-homocysteine + Malonyl-CoA methyl ester  (cytosol)

11. Malonyl-CoA condensation catalyzed by FabH
   H+ + Malonyl-[acyl-carrier protein] + Malonyl-CoA methyl ester => 3-ketoglutaryl-ACP methyl ester + CO2 + CoA  (cytosol)

12. 3-ketoacyl-ACP-reductase (FabG)
   3-ketoglutaryl-ACP methyl ester + H+ + NADPH => 3-hydroxyglutaryl-ACP methyl ester + NADP+  (cytosol)

13. 3-hydroxyacyl-ACP-dehydratase (FabZ)
   3-hydroxyglutaryl-ACP methyl ester => Enoylglutaryl-ACP methyl ester + H2O  (cytosol)

14. Enoyl-ACP-reductase (FabI)
   Enoylglutaryl-ACP methyl ester + H+ + NADPH => Glutaryl-ACP methyl ester + NADP+  (cytosol)

15. Glutaryl-ACP condensation catalyzed by FabB or FabF
   Glutaryl-ACP methyl ester + H+ + Malonyl-[acyl-carrier protein] => 3-ketopimeloyl-ACP methyl ester + acyl carrier protein + CO2  (cytosol)

16. 3-ketoacyl-ACP-reductase (FabG)
   3-ketopimeloyl-ACP methyl ester + H+ + NADPH => 3-hydroxypimeloyl-ACP methyl ester + NADP+  (cytosol)

17. 3-hydroxyacyl-ACP-dehydratase (FabZ)
   3-hydroxypimeloyl-ACP methyl ester => Enoylpimeloyl-ACP methyl ester + H2O  (cytosol)

18. Enoyl-ACP-reductase (FabI)
   Enoylpimeloyl-ACP methyl ester + H+ + NADPH => NADP+ + Pimeloyl-ACP methyl ester  (cytosol)

19. Cleavage of ester from pimeloyl-ACP methyl ester (BioH), EC 3.1.1.85
   H2O + Pimeloyl-ACP methyl ester => H+ + methanol + Pimeloyl-ACP  (cytosol)
   Genes: 1005533.3.4328_4.peg

Genes: 1005533.3.1074.peg, WP_001301638.1, ECEC4437_RS01780, WP_000185340.1, ECEC4437_RS03975, ECEC4437_RS05510, ECEC4437_RS01710, ECEC4437_RS05505, WP_000815575.1, 1005533.3.1075.peg, 1005533.3.1078.peg, 1005533.3.2254.peg, 1005533.3.4328_4.peg

Subsystem: Biotin metabolism